LPL_RA3 (Devlin-Moyer/macaw): Ubiquinone and other terpenoid-quinone biosynthesis
Organism: Lactiplantibacillus plantarum WCFS1
10 reactions and 10 genes.

1. L-tyrosine:2-oxoglutarate aminotransferase (R00734), EC 2.6.1.1, 2.6.1.5, 2.6.1.9, 2.6.1.57
   2-Oxoglutarate + L-Tyrosine <=> L-Glutamate + 3-(4-Hydroxyphenyl)pyruvate  (system)
   Genes: lp_1739 or lp_1410 or lp_2551

2. 3-octaprenyl-4-hydroxybenzoate carboxy-lyase (R04986), EC 4.1.1.98
   3-Octaprenyl-4-hydroxybenzoate <=> CO2 + 2-Octaprenylphenol  (system)
   Genes: lp_2945 or lp_0271

3. R04990, EC 2.1.1.201
   S-Adenosyl-L-methionine + 2-Octaprenyl-6-methoxy-1,4-benzoquinone <=> S-Adenosyl-L-homocysteine + 2-Octaprenyl-3-methyl-6-methoxy-1,4-benzoquinone  (system)
   Genes: lp_3431

4. S-adenosyl-L-methione:demethylmenaquinone methyltransferase (R04993), EC 2.1.1.163
   S-Adenosyl-L-methionine + 2-Demethylmenaquinone <=> S-Adenosyl-L-homocysteine + Menaquinone  (system)
   Genes: lp_3431

5. rxn04674 (R06859), EC 2.1.1.163
   S-Adenosyl-L-methionine + 2-Phytyl-1,4-naphthoquinone <=> S-Adenosyl-L-homocysteine + Phylloquinone  (system)
   Genes: lp_3431

6. NADH:phylloquinone oxidoreductase (R03816), EC 1.6.5.2
   NADH + H+ + Phylloquinone <=> NAD+ + Phylloquinol  (system)
   Genes: lp_3236 or lp_3239

7. NADH:menaquinone oxidoreductase (R02964), EC 1.6.5.2
   NADH + H+ + Menaquinone <=> NAD+ + Menaquinol  (system)
   Genes: lp_3236 or lp_3239

8. all-trans-polyprenyl diphosphate:1,4-dihydroxy-2-naphthoate polyprenyltransferase (R05617), EC 2.5.1.74
   1,4-Dihydroxy-2-naphthoate + all-trans-Octaprenyl diphosphate <=> CO2 + Diphosphate + 2-Demethylmenaquinone  (system)
   Genes: lp_1135

9. rxn04673 (R06858), EC 2.5.1.-
   1,4-Dihydroxy-2-naphthoate + Phytyl diphosphate <=> CO2 + Diphosphate + 2-Phytyl-1,4-naphthoquinone  (system)
   Genes: lp_1135

10. 6-amino-6-deoxyfutalosine ribohydrolase (R10668), EC 3.2.2.30
   H2O + 6-Amino-6-deoxyfutalosine <=> Adenine + Dehypoxanthine futalosine  (system)
   Genes: lp_2181